One subsystem of Path2Models BMID000000142378, a genome-scale metabolic model of Sulfurospirillum barnesii (strain ATCC 700032 / DSM 10660 / SES-3): 3 reactions and 3 genes.
The model assigns no subsystems; reactions are grouped by the KEGG pathway of their KEGG reaction, so a group may be only a fragment of its pathway. Arrows are two-way because the pipeline did not curate directions.

1. alpha-D-Glucose 1-phosphate 1,6-phosphomutase, EC 5.4.2.10, 5.4.2.2, 5.4.2.5, 5.4.2.6, 5.4.2.8
   alpha-D-glucose 6-phosphate(2-) <-> alpha-D-glucose 1-phosphate(2-)  (intracellular)
   Genes: Sulba_1885

2. UTP:alpha-D-glucose-1-phosphate uridylyltransferase, EC 2.7.7.9
   H(+) + diphosphate(3-) + UDP-D-glucose(2-) <-> H(+) + UTP (3-) + alpha-D-glucose 1-phosphate(2-)  (intracellular)
   Genes: Sulba_0062

3. UDP-glucose 4-epimerase, EC 5.1.3.2
   UDP-D-glucose(2-) <-> UDP-alpha-D-galactose  (intracellular)
   Genes: Sulba_1856

Subsystem: Galactose metabolism